One subsystem of AGORA2 Salmonella enterica subsp enterica serovar Typhi str BL196, a genome-scale metabolic model of Salmonella enterica subsp enterica serovar Typhi str BL196, version 2.01: 16 reactions and 26 genes.

1. 5-Hydroxy-L-Tryptophan Decarboxy-Lyase, EC 4.1.1.28
   5-hydroxy-L-tryptophan + H+ → CO2 + Serotonin  (cytosol)
   Genes: STBL196_RS0109395 or WP_001005543.1

2. 5-Hydroxykynurenamine Decarboxy-Lyase, EC 4.1.1.28
   5-hydroxykynurenine + H+ → 5-Hydroxykynurenamine + CO2  (cytosol)
   Genes: WP_001005543.1 or STBL196_RS0109395

3. Acetyl Coenzyme A C-Acetyltransferase, EC 2.3.1.9
   2 Acetyl-CoA ⇌ Acetoacetyl-CoA + CoA  (cytosol)
   Genes: (WP_000438778.1 or STBL196_RS0116070 or WP_001248124.1 or STBL196_RS0112890) or (WP_000665983.1 or STBL196_RS0112890 or STBL196_RS0116900 or STBL196_RS0116070)

4. anthranilate synthase, EC 4.1.3.27
   chorismate + L-glutamine → anthranilate + L-glutamate + H+ + Pyruvate  (cytosol)
   Genes: 1156917.3.4681_2_5.peg or 1156917.3.4682_1.peg

5. anthranilate phosphoribosyltransferase, EC 2.4.2.18
   anthranilate + 5-Phospho-alpha-D-ribose 1-diphosphate → Diphosphate + N-(5-Phospho-D-ribosyl)anthranilate  (cytosol)
   Genes: 1156917.3.4681_2_5.peg

6. phosphoribosylanthranilate isomerase, EC 5.3.1.24
   N-(5-Phospho-D-ribosyl)anthranilate ⇌ 1-(2-Carboxyphenylamino)-1-deoxy-D-ribulose 5-phosphate  (cytosol)
   Genes: 1156917.3.4680_9_6.peg

7. indole-3-glycerol-phosphate synthase, EC 4.1.1.48
   1-(2-Carboxyphenylamino)-1-deoxy-D-ribulose 5-phosphate + H+ → C-(3-Indolyl)-glycerol 3-phosphate + CO2 + H2O  (cytosol)
   Genes: 1156917.3.4680_9_6.peg

8. tryptophan synthase (indoleglycerol phosphate), EC 4.2.1.20
   C-(3-Indolyl)-glycerol 3-phosphate + L-serine → Glyceraldehyde 3-phosphate + H2O + L-tryptophan  (cytosol)
   Genes: 1156917.3.4678_10.peg or 1156917.3.4679_11.peg

9. (1S,2R)-1-C-(indol-3-yl)glycerol 3-phosphate, EC 4.2.1.20
   C-(3-Indolyl)-glycerol 3-phosphate ⇌ Glyceraldehyde 3-phosphate + Indole  (cytosol)
   Genes: (STBL196_RS0123580 and STBL196_RS0123575) or STBL196_RS0101180

10. tryptophan synthase (indole), EC 4.2.1.122, 4.2.1.20
   Indole + L-serine → H2O + L-tryptophan  (cytosol)
   Genes: (STBL196_RS0123575 and STBL196_RS0123580) or STBL196_RS0101180

11. L-Tryptophan Decarboxy-Lyase, EC 4.1.1.28
   H+ + L-tryptophan → CO2 + Tryptamine  (cytosol)
   Genes: STBL196_RS0109395 or WP_001005543.1

12. anthranilate synthase 2, EC 4.1.3.27
   chorismate + Ammonium → anthranilate + H2O + H+ + Pyruvate  (cytosol)
   Genes: (STBL196_RS0123595 and STBL196_RS0123590) or STBL196_RS0101200

13. 5-(2-Formylethyl)-4,6-dihydroxypicolinate: NADP+ Oxidoreductase
   5-(beta-Formylethyl)-4,6-dihydroxypicolinate + H2O + NADP+ ⇌ 5-(beta-Carboxyethyl)-4,6-dihydroxypicolinate + 2 H+ + NADPH  (cytosol)
   Genes: STBL196_RS0105085 or WP_001289141.1 or WP_000799940.1

14. 5-(2-Formylethyl)-4,6-dihydroxypicolinate: NAD+ Oxidoreductase
   5-(beta-Formylethyl)-4,6-dihydroxypicolinate + H2O + NAD+ ⇌ 5-(beta-Carboxyethyl)-4,6-dihydroxypicolinate + 2 H+ + NADH  (cytosol)
   Genes: WP_001289141.1 or WP_000799940.1 or STBL196_RS0105085

15. Catalase, EC 1.11.1.6
   2 3-hydroxyanthranilate + 4 O2 → Cinnavalininate + 2 Hydrogen peroxide + 4 H+ + 2 superoxide  (cytosol)
   Genes: STBL196_RS0115160 or WP_000019093.1 or STBL196_RS0111155

16. Picolinic Acid Decarboxylase, EC 4.1.1.45
   cis,cis-2-amino-3-(3-oxoprop-1-enyl)but-2-enedioate + H+ → 2-aminomuconate 6-semialdehyde(1-) + CO2  (cytosol)
   Genes: WP_001265689.1

Genes: STBL196_RS0109395, WP_001005543.1, WP_000438778.1, STBL196_RS0116070, WP_001248124.1, STBL196_RS0112890, WP_000665983.1, STBL196_RS0116900, 1156917.3.4681_2_5.peg, 1156917.3.4682_1.peg, STBL196_RS0123595, STBL196_RS0123590, STBL196_RS0101200, STBL196_RS0105085, WP_001289141.1, WP_000799940.1, STBL196_RS0115160, WP_000019093.1, STBL196_RS0111155, 1156917.3.4680_9_6.peg, WP_001265689.1, 1156917.3.4678_10.peg, 1156917.3.4679_11.peg, STBL196_RS0123575, STBL196_RS0123580, STBL196_RS0101180

Subsystem: Tryptophan metabolism